One subsystem of KBase model GCF_000019225.1, a genome-scale metabolic model of Cellvibrio japonicus Ueda107: 10 reactions and 2 genes.
The model file names no subsystems; reactions are grouped by the subsystem or pathway that their identifiers have in BiGG, VMH, KEGG or MetaCyc, so a group may be only a fragment of its pathway.

- ATP + heptosyl-heptosyl-kdo2-lipidA ⇌ ADP + 4 H+ + phospho-heptosyl-heptosyl-kdo2-lipidA in the cytosol. LPS heptose kinase I (LPS core synthesis), encoded by CJA_RS02465.
- ADP-L-glycero-D-manno-heptose + phospho-heptosyl-heptosyl-kdo2-lipidA → ADP + heptosyl-phospho-heptosyl-heptosyl-kdo2-lipidA in the cytosol. heptosyltransferase III (LPS core synthesis), no gene assigned.
- ATP + heptosyl-phospho-heptosyl-heptosyl-kdo2-lipidA → ADP + H+ + phospho-heptosyl-phospho-heptosyl-heptosyl-kdo2-lipidA in the cytosol. LPS heptose kinase II (LPS core synthesis), no gene assigned.
- CMP-KDO + phospho-heptosyl-phospho-heptosyl-heptosyl-kdo2-lipidA → CMP + H+ + kdo-phospho-heptosyl-phospho-heptosyl-heptosyl-kdo2-lipidA in the cytosol. 3-deoxy-D-manno-octulosonic acid transferase III (LPS core biosynthesis), no gene assigned.
- 4 H+ + dTDP-rhamnose + kdo-phospho-heptosyl-phospho-heptosyl-heptosyl-kdo2-lipidA → dTDP + inner core oligosaccharide lipid A in the cytosol. rhamnosyltransferase I (LPS core biosynthesis), no gene assigned.
- UDP-glucose + inner core oligosaccharide lipid A ⇌ UDP + 4 H+ + glucosyl-inner core oligosaccharide lipid A in the cytosol. glucosyltransferase I (LPS core synthesis), encoded by CJA_RS02470.
- UDP-glucose + glucosyl-inner core oligosaccharide lipid A → UDP + galactosyl-glucosyl-inner core oligosaccharide lipid A in the cytosol. galactosyltransferase I (LPS core synthesis), no gene assigned.
- UDP-glucose + galactosyl-glucosyl-inner core oligosaccharide lipid A → UDP + glucosyl-galactosyl-glucosyl-inner core oligosaccharide lipid A in the cytosol. glucosyltransferase II (LPS core synthesis), no gene assigned.
- UDP-glucose + glucosyl-galactosyl-glucosyl-inner core oligosaccharide lipid A → UDP + glucosyl-glucosyl-galactosyl-glucosyl-inner core oligosaccharide lipid A in the cytosol. glucosyltransferase III (LPS core synthesis), no gene assigned.
- ADP-L-glycero-D-manno-heptose + glucosyl-glucosyl-galactosyl-glucosyl-inner core oligosaccharide lipid A → ADP + core oligosaccharide lipid A in the cytosol. heptosyltransferase IV (LPS core synthesis), no gene assigned.

Genes: CJA_RS02465, CJA_RS02470

Subsystem: Lipopolysaccharide Biosynthesis / Recycling